One subsystem of GCF_964243965.1 (pascalaldo/bigg_models_data), a genome-scale metabolic model of an organism or community that the file does not name: 9 reactions and 9 genes.
The model file names no subsystems; reactions are grouped by the subsystem or pathway that their identifiers have in BiGG, VMH, KEGG or MetaCyc, so a group may be only a fragment of its pathway.

1. Arabinose reductase, EC 1.1.1.2, 1.1.1.21
   L-Arabinose + H+ + NADPH <-> L Arabinitol + NADP+  (cytosol)
   Genes: CLOINNGCF_964243965_20105

2. Beta glucosidase  cellobiose, EC 3.2.1.21, 3.2.1.74
   Cellobiose + H2O -> 2 D-Glucose  (extracellular space)
   Genes: CLOINNGCF_964243965_11890 or CLOINNGCF_964243965_19685

3. Beta glucosidase  methyl alpha D glucoside, EC 3.2.1.21
   H2O + Alpha Methyl D glucoside -> D-Glucose + Methanol  (extracellular space)
   Genes: CLOINNGCF_964243965_11890

4. Beta glucosidase, EC 3.2.1.21
   H2O + Beta Methylglucoside -> D-Glucose + Methanol  (extracellular space)
   Genes: CLOINNGCF_964243965_11890

5. Glyoxalate carboligase, EC 4.1.1.47
   2 Glyoxylate + H+ -> 2 Hydroxy 3 oxopropanoate + CO2  (cytosol)

6. 2 hydroxy 3 oxopropionate reductase  NAD, EC 1.1.1.60
   (R)-Glycerate + NAD+ <-> 2 Hydroxy 3 oxopropanoate + H+ + NADH  (cytosol)
   Genes: CLOINNGCF_964243965_17315

7. Inositol catabolic reactions  lumped
   2-Inosose + ATP -> ADP + Dihydroxyacetone phosphate + 2 H+ + Malonate semialdehyde  (cytosol)
   Genes: CLOINNGCF_964243965_12030

8. B phosphoglucomutase, EC 5.4.2.6
   Beta D glucose 6 phosphate <-> Beta D Glucose 1 phosphate  (cytosol)
   Genes: CLOINNGCF_964243965_11855

9. Salicin 6 phosphate glucohydrolase, EC 3.2.1.86
   H2O + Salicin 6-phosphate -> 2 Hydroxymethyl phenol + D-Glucose 6-phosphate  (cytosol)
   Genes: CLOINNGCF_964243965_08655 or CLOINNGCF_964243965_11470 or CLOINNGCF_964243965_20170 or (CLOINNGCF_964243965_08655 and CLOINNGCF_964243965_11890)

Subsystem: Carbohydrates and related molecules